One subsystem of Skeletal Muscle ['T3(81360)'] (ACabbia/tissueModels-distance), a genome-scale metabolic model of an organism or community that the file does not name: 100 reactions and 27 genes.
The model file names no subsystems; reactions are grouped by the subsystem or pathway that their identifiers have in BiGG, VMH, KEGG or MetaCyc, so a group may be only a fragment of its pathway.

reaction | equation | compartment | EC | gene rule | PMID
Biosynthesis of steroids Enzyme catalyzed | 4alpha-methylzymosterol + S-adenosyl-L-homocysteine + proton <=> S-adenosyl-L-methionine + zymosterol | endoplasmic reticulum | - | - | -
10-Formyltetrahydrofolate mitochondrial transport via diffusion | 10-formyltetrahydrofolate(2-) [cytoplasm] <=> 10-formyltetrahydrofolate(2-) [mitochondrion] | several | - | - | -
3-amino-isobutyrate transport, mitochondrial | (S)-3-aminoisobutyric acid [mitochondrion] => (S)-3-aminoisobutyric acid [cytoplasm] | several | - | - | -
3-Methyl-2-oxopentanoate mitochondrial transport via proton symport | 3-methyl-2-oxovalerate [cytoplasm] + proton [cytoplasm] => 3-methyl-2-oxovalerate [mitochondrion] + proton [mitochondrion] | several | - | - | -
4-aminobutanoate mitochondrial transport via diffusion | gamma-aminobutyric acid [cytoplasm] <=> gamma-aminobutyric acid [mitochondrion] | several | - | - | -
4-methyl-2-oxopentanoate mitochondrial transport  via proton symport | 4-methyl-2-oxopentanoate [cytoplasm] + proton [cytoplasm] => 4-methyl-2-oxopentanoate [mitochondrion] + proton [mitochondrion] | several | - | - | -
Aminoacetone transport (mitochondrial) | ammonioacetone [mitochondrion] => ammonioacetone [cytoplasm] | several | - | - | -
Acetoacetate mitochondrial transport via H+ symport | acetoacetate [cytoplasm] + proton [cytoplasm] => acetoacetate [mitochondrion] + proton [mitochondrion] | several | - | HGNC:10922 | -
Active transport | acetoacetate [cytoplasm] + pyruvate [mitochondrion] <=> acetoacetate [mitochondrion] + pyruvate [cytoplasm] | several | - | - | -
pyruvate mitochondrial transport via proton symport | proton [cytoplasm] + pyruvate [cytoplasm] => proton [mitochondrion] + pyruvate [mitochondrion] | several | - | HGNC:10922 | -
acetaldehyde mitochondrial diffusion | acetaldehyde [mitochondrion] <=> acetaldehyde [cytoplasm] | several | - | - | -
acetone mitochondrial transport via proton symport | Acetone [cytoplasm] + proton [cytoplasm] => Acetone [mitochondrion] + proton [mitochondrion] | several | - | HGNC:10922 | -
Free diffusion | Acetone [mitochondrion] <=> Acetone [extracellular space] | several | - | - | -
O-acetylcarnintine transport into mitochondria via diffusion | O-acetyl-L-carnitine [cytoplasm] => O-acetyl-L-carnitine [mitochondrion] | several | - | HGNC:1421 | -
acetate mitochondrial transport via proton symport | acetate [cytoplasm] + proton [cytoplasm] <=> acetate [mitochondrion] + proton [mitochondrion] | several | - | - | -
adenosine facilated transport in mitochondria | adenosine [cytoplasm] <=> adenosine [mitochondrion] | several | - | HGNC:11003 | -
S-Adenosyl-L-methionine reversible transport, mitochondrial | S-adenosyl-L-homocysteine [mitochondrion] + S-adenosyl-L-methionine [cytoplasm] <=> S-adenosyl-L-homocysteine [cytoplasm] + S-adenosyl-L-methionine [mitochondrion] | several | - | HGNC:20661 | -
arginine mitochondrial transport via ornithine carrier | L-argininium(1+) [cytoplasm] + proton [mitochondrion] <=> L-argininium(1+) [mitochondrion] + proton [cytoplasm] | several | - | HGNC:10985 or HGNC:22921 | -
L-asparagine transport, mitochondrial | L-asparagine [cytoplasm] => L-asparagine [mitochondrion] | several | - | - | -
Beta-alanine reversible mitochondrial transport (diffusion) | beta-alanine [cytoplasm] <=> beta-alanine [mitochondrion] | several | - | - | -
(R)-3-Hydroxybutanoate mitochondrial transport via H+ symport | (R)-3-hydroxybutyrate [cytoplasm] + proton [cytoplasm] <=> (R)-3-hydroxybutyrate [mitochondrion] + proton [mitochondrion] | several | - | - | -
Biotin reversible transport via proton symport, mitochondria | biotinate [cytoplasm] + proton [cytoplasm] <=> biotinate [mitochondrion] + proton [mitochondrion] | several | - | HGNC:10922 | -
Butyrate mitochondrial transport via proton symport, reversible | butyrate [cytoplasm] + proton [cytoplasm] <=> butyrate [mitochondrion] + proton [mitochondrion] | several | - | HGNC:10922 | -
intracellular transport | CDP-diacylglycerol(2-) [cytoplasm] <=> CDP-diacylglycerol(2-) [mitochondrion] | several | - | - | -
choline transport via diffusion (cytosol to mitochondria) | choline [cytoplasm] <=> choline [mitochondrion] | several | - | - | -
cholesterol intracellular transport | cholesterol [endoplasmic reticulum] <=> cholesterol [mitochondrion] | several | - | - | -
CO2 transport (diffusion), mitochondrial | carbon dioxide [cytoplasm] <=> carbon dioxide [mitochondrion] | several | - | - | -
cytidine facilated transport in mitochondria | cytidine [cytoplasm] <=> cytidine [mitochondrion] | several | - | HGNC:11003 | -
lipid, flip-flop intracellular transport | all trans Decaprenyl diphosphate [cytoplasm] <=> all trans Decaprenyl diphosphate [mitochondrion] | several | - | - | -
deoyguanosine transport in mitochondria | 2'-deoxyguanosine [cytoplasm] <=> 2'-deoxyguanosine [mitochondrion] | several | - | - | -
dihydrofolate reversible mitochondrial transport | dihydrofolate(2-) [cytoplasm] <=> dihydrofolate(2-) [mitochondrion] | several | - | - | -
D-lactate transport, mitochondrial | proton [cytoplasm] + (R)-lactate [cytoplasm] <=> proton [mitochondrion] + (R)-lactate [mitochondrion] | several | - | HGNC:10922 | -
dUTP transport via dUDP antiport | dUDP(3-) [mitochondrion] + dUTP [cytoplasm] => dUDP(3-) [cytoplasm] + dUTP [mitochondrion] | several | - | HGNC:14409 | -
iron (II) transport | iron(2+) [cytoplasm] + proton [cytoplasm] => iron(2+) [mitochondrion] + proton [mitochondrion] | several | - | - | -
Fumarate:sulfite antiport, mitochondrial | fumarate(2-) [cytoplasm] + hydrogensulfite [mitochondrion] <=> fumarate(2-) [mitochondrion] + hydrogensulfite [cytoplasm] | several | - | HGNC:10980 | -
Fumarate:sulfate antiport, mitochondrial | fumarate(2-) [cytoplasm] + sulfate [mitochondrion] <=> fumarate(2-) [mitochondrion] + sulfate [cytoplasm] | several | - | HGNC:10980 | -
fumarate transport, mitochondrial | fumarate(2-) [cytoplasm] + hydrogenphosphate [mitochondrion] <=> fumarate(2-) [mitochondrion] + hydrogenphosphate [cytoplasm] | several | - | HGNC:10980 | -
Mitochondrial Carrier (MC) TCDB:2.A.29.2.2 | fumarate(2-) [cytoplasm] + (S)-malate(2-) [mitochondrion] <=> fumarate(2-) [mitochondrion] + (S)-malate(2-) [cytoplasm] | several | - | - | -
alpha-ketoglutarate/malate transporter | 2-oxoglutarate(2-) [mitochondrion] + (S)-malate(2-) [cytoplasm] <=> 2-oxoglutarate(2-) [cytoplasm] + (S)-malate(2-) [mitochondrion] | several | - | HGNC:10980 or HGNC:10981 | -
Mitochondrial Carrier (MC) TCDB:2.A.29.2.7 | 2-oxoglutarate(2-) [cytoplasm] + hydrogenphosphate [mitochondrion] => 2-oxoglutarate(2-) [mitochondrion] + hydrogenphosphate [cytoplasm] | several | - | HGNC:10980 | -
Mitochondrial Carrier (MC) TCDB:2.A.29.2.1 | 2-oxoglutarate(2-) [mitochondrion] + glutathionate(1-) [cytoplasm] <=> 2-oxoglutarate(2-) [cytoplasm] + glutathionate(1-) [mitochondrion] | several | - | HGNC:10981 | -
Mitochondrial Carrier (MC) TCDB:2.A.29.2.7 | glutathionate(1-) [cytoplasm] + hydrogenphosphate [mitochondrion] <=> glutathionate(1-) [mitochondrion] + hydrogenphosphate [cytoplasm] | several | - | HGNC:10980 | -
Malate:sulfite antiport, mitochondrial | (S)-malate(2-) [cytoplasm] + hydrogensulfite [mitochondrion] <=> (S)-malate(2-) [mitochondrion] + hydrogensulfite [cytoplasm] | several | - | HGNC:10980 | -
Malate:sulfate antiport, mitochondrial | (S)-malate(2-) [cytoplasm] + sulfate [mitochondrion] <=> (S)-malate(2-) [mitochondrion] + sulfate [cytoplasm] | several | - | HGNC:10980 | -
malate transport, mitochondrial | (S)-malate(2-) [cytoplasm] + hydrogenphosphate [mitochondrion] <=> (S)-malate(2-) [mitochondrion] + hydrogenphosphate [cytoplasm] | several | - | HGNC:10980 | -
L-glutamine transport via electroneutral transporter | L-glutamine [cytoplasm] => L-glutamine [mitochondrion] | several | - | - | -
glycerol transport | glycerol [cytoplasm] <=> glycerol [mitochondrion] | several | - | - | -
glycine passive transport to mitochondria | glycine [cytoplasm] <=> glycine [mitochondrion] | several | - | - | -
guanosine facilated transport in mitochondria | guanosine [cytoplasm] <=> guanosine [mitochondrion] | several | - | HGNC:11003 | -
hydrogen peroxide mitochondrial transport | hydrogen peroxide [cytoplasm] => hydrogen peroxide [mitochondrion] | several | - | - | -
H2O transport, mitochondrial | water [cytoplasm] <=> water [mitochondrion] | several | - | HGNC:642 | -
Hydroxymethylglutaryl-CoA reversible mitochondrial transport | (3S)-3-hydroxy-3-methylglutaryl-CoA [cytoplasm] <=> (3S)-3-hydroxy-3-methylglutaryl-CoA [mitochondrion] | several | - | - | -
Uncoupling protein | proton [mitochondrial intermembrane space] => proton [mitochondrion] | several | - | HGNC:10984 or HGNC:12517 or HGNC:12518 or HGNC:12519 or HGNC:21065 | -
inosine facilated transport in mitochondria | inosine [cytoplasm] <=> inosine [mitochondrion] | several | - | HGNC:11003 | -
N-acetyl-L-aspartate transport (mitochondria to cytosol) | N-acetyl-L-aspartate(2-) [mitochondrion] => N-acetyl-L-aspartate(2-) [cytoplasm] | several | - | - | -
superoxide anion transport via diffusion (mitochondria) | superoxide [cytoplasm] <=> superoxide [mitochondrion] | several | - | - | -
O2 transport (diffusion) | dioxygen [cytoplasm] <=> dioxygen [mitochondrion] | several | - | - | -
octanoyl(n-C8:0)-CoA transport | octanoyl-CoA(4-) [cytoplasm] => octanoyl-CoA(4-) [mitochondrion] | several | - | - | -
ornithine mitochondrial transport via proton antiport | proton [cytoplasm] + ornithine [mitochondrion] => proton [mitochondrion] + ornithine [cytoplasm] | several | - | HGNC:10985 or HGNC:22921 | -
Mitochondrial Carrier (MC) TCDB:2.A.29.19.1 | L-citrulline [cytoplasm] + ornithine [mitochondrion] <=> L-citrulline [mitochondrion] + ornithine [cytoplasm] | several | - | HGNC:22921 | -
citrulline mitochondrial transport via proton antiport | L-citrulline [mitochondrion] <=> L-citrulline [cytoplasm] | several | - | HGNC:22921 or HGNC:10985 | -
phosphatidylethanolamine scramblase | phosphatidylethanolamine [cytoplasm] <=> phosphatidylethanolamine [mitochondrion] | several | - | - | -
Heme transport to cytosol | ferroheme b [mitochondrion] <=> ferroheme b [cytoplasm] | several | - | - | -
phosphate transporter, mitochondrial | proton [cytoplasm] + hydrogenphosphate [cytoplasm] => proton [mitochondrion] + hydrogenphosphate [mitochondrion] | several | - | HGNC:10989 | -
L-proline transport, mitochondrial | L-proline [cytoplasm] <=> L-proline [mitochondrion] | several | - | - | -
Facilitated diffusion | L-glutamate(1-) [mitochondrion] + L-proline [cytoplasm] <=> L-glutamate(1-) [cytoplasm] + L-proline [mitochondrion] | several | - | - | -
aspartate-glutamate mitochondrial shuttle | L-aspartate(1-) [mitochondrion] + L-glutamate(1-) [cytoplasm] + proton [mitochondrial intermembrane space] => L-aspartate(1-) [cytoplasm] + L-glutamate(1-) [mitochondrion] + proton [mitochondrion] | several | - | HGNC:10982 or HGNC:10983 | -
cysteinesulfinate-aspartate mitochondrial shuttle | 3-sulfino-L-alanine(1-) [mitochondrion] + L-aspartate(1-) [cytoplasm] <=> 3-sulfino-L-alanine(1-) [cytoplasm] + L-aspartate(1-) [mitochondrion] | several | - | HGNC:10982 or HGNC:10983 | -
L-glutamate reversible transport via proton symport, mitochondrial | L-glutamate(1-) [cytoplasm] + proton [cytoplasm] => L-glutamate(1-) [mitochondrion] + proton [mitochondrion] | several | - | HGNC:10982 or HGNC:10983 or HGNC:10988 or HGNC:19954 | -
5,6,7,8-Tetrahydrofolate transport, diffusion, mitochondrial | (6S)-5,6,7,8-tetrahydrofolate(2-) [cytoplasm] <=> (6S)-5,6,7,8-tetrahydrofolate(2-) [mitochondrion] | several | - | - | -
thymd transport | thymidine [cytoplasm] <=> thymidine [mitochondrion] | several | - | HGNC:11003 | -
uridine facilated transport in mitochondria | uridine [cytoplasm] <=> uridine [mitochondrion] | several | - | HGNC:11003 | -
Valine reversible mitochondrial transport | L-valine [cytoplasm] <=> L-valine [mitochondrion] | several | - | - | -
27 hydroxy cholesterol transport | 26-hydroxycholesterol [endoplasmic reticulum] <=> 26-hydroxycholesterol [mitochondrion] | several | - | - | -
lipid, flip-flop intracellular transport | 5beta-cholestane-3alpha,7alpha,12alpha-triol [cytoplasm] <=> 5beta-cholestane-3alpha,7alpha,12alpha-triol [mitochondrion] | several | - | - | -
Mitochondrial Carrier (MC) TCDB:2.A.29.21.1 | GDP(3-) [mitochondrion] + GTP(4-) [cytoplasm] <=> GDP(3-) [cytoplasm] + GTP(4-) [mitochondrion] | several | - | HGNC:10992 | -
Active transport | 1,4-butanediammonium [mitochondrion] <=> 1,4-butanediammonium [cytoplasm] | several | - | - | -
Postulated transport reaction | 3-phosphonato-D-glycerate(3-) [mitochondrion] => 3-phosphonato-D-glycerate(3-) [cytoplasm] | several | - | - | -
Facilitated diffusion | dGMP(2-) [mitochondrion] => dGMP(2-) [cytoplasm] | several | - | - | -
Facilitated diffusion | folic acid [cytoplasm] => folic acid [mitochondrion] | several | - | - | -
Facilitated diffusion | pantetheine [mitochondrion] <=> pantetheine [cytoplasm] | several | - | - | -
Postulated transport reaction | 5beta-cholestane-3alpha,7alpha,26-triol [mitochondrion] <=> 5beta-cholestane-3alpha,7alpha,26-triol [cytoplasm] | several | - | - | -
Vesicular transport | L-tyrosine [cytoplasm] => L-tyrosine [mitochondrion] | several | - | - | -
Mitochondrial Carrier (MC) TCDB:2.A.29.19.1 | proton [cytoplasm] + L-lysinium(1+) [cytoplasm] + ornithine [mitochondrion] => proton [mitochondrion] + L-lysinium(1+) [mitochondrion] + ornithine [cytoplasm] | several | - | HGNC:22921 | -
Mitochondrial Carrier (MC) TCDB:2.A.29.19.1 | L-argininium(1+) [cytoplasm] + proton [cytoplasm] + ornithine [mitochondrion] => L-argininium(1+) [mitochondrion] + proton [mitochondrion] + ornithine [cytoplasm] | several | - | HGNC:22921 | -
Major Facilitator(MFS) TCDB:2.A.1.4.7 | sn-glycerol 3-phosphate(2-) [cytoplasm] + hydrogenphosphate [mitochondrion] => sn-glycerol 3-phosphate(2-) [mitochondrion] + hydrogenphosphate [cytoplasm] | several | - | HGNC:11024 | -
transport of bytyrylcarnitine into mitochondrial matrix | O-butanoylcarnitine [cytoplasm] <=> O-butanoylcarnitine [mitochondrion] | several | - | HGNC:1421 | -
transport of 3aib_D into mitochondria | (R)-3-aminoisobutyric acid [cytoplasm] <=> (R)-3-aminoisobutyric acid [mitochondrion] | several | - | - | -
diphopshate transporter, mitochondrial | diphosphate(3-) [cytoplasm] <=> diphosphate(3-) [mitochondrion] | several | - | - | -
transport of ubiquinol into cytosol | ubiquinol-10 [mitochondrion] <=> ubiquinol-10 [cytoplasm] | several | - | - | -
ADP/ATP transporter, mitochondrial | ADP(3-) [cytoplasm] + ATP(4-) [mitochondrion] => ADP(3-) [mitochondrion] + ATP(4-) [cytoplasm] | several | 2.7.4.6 | HGNC:10990 or HGNC:10991 or HGNC:10992 | -
phosphatidylethanolamine flippase | ATP(4-) [cytoplasm] + water [cytoplasm] + phosphatidylethanolamine [cytoplasm] => ADP(3-) [cytoplasm] + proton [cytoplasm] + phosphatidylethanolamine [mitochondrion] + hydrogenphosphate [cytoplasm] | several | - | HGNC:13531 or HGNC:13542 | -
phosphatidylserine flippase | ATP(4-) [cytoplasm] + water [cytoplasm] + phosphatidyl-L-serine(1-) [cytoplasm] => ADP(3-) [cytoplasm] + proton [cytoplasm] + hydrogenphosphate [cytoplasm] + phosphatidyl-L-serine(1-) [mitochondrion] | several | - | HGNC:13531 or HGNC:13542 | -
L-carnitine transport out of mitochondria via diffusion | (R)-carnitine [mitochondrion] => (R)-carnitine [cytoplasm] | several | - | HGNC:1421 | -
Facilitated diffusion | O-malonylcarnitine [mitochondrion] + (R)-carnitine [cytoplasm] <=> O-malonylcarnitine [cytoplasm] + (R)-carnitine [mitochondrion] | several | - | - | -
Mitochondrial Carrier (MC) TCDB:2.A.29.8.3 | O-octanoyl-L-carnitine [cytoplasm] + (R)-carnitine [mitochondrion] => O-octanoyl-L-carnitine [mitochondrion] + (R)-carnitine [cytoplasm] | several | - | HGNC:1421 | -
Mitochondrial Carrier (MC) TCDB:2.A.29.8.3 | (R)-carnitine [mitochondrion] + O-propanoylcarnitine [cytoplasm] => (R)-carnitine [cytoplasm] + O-propanoylcarnitine [mitochondrion] | several | - | HGNC:1421 | -
Mitochondrial Carrier (MC) TCDB:2.A.29.8.3 | O-butanoylcarnitine [cytoplasm] + (R)-carnitine [mitochondrion] => O-butanoylcarnitine [mitochondrion] + (R)-carnitine [cytoplasm] | several | - | HGNC:1421 | -
TCDB:2.A.1.13.5 TCDB:2.A.1.13.1 | 2-oxobutanoate [cytoplasm] + proton [cytoplasm] => 2-oxobutanoate [mitochondrion] + proton [mitochondrion] | several | - | HGNC:10922 or HGNC:10928 | -
TCDB:2.A.1.13.5 TCDB:2.A.1.13.1 | 2-oxobutanoate [mitochondrion] + proton [cytoplasm] => 2-oxobutanoate [cytoplasm] + proton [mitochondrion] | several | - | HGNC:10922 or HGNC:10928 | -

Genes: HGNC:10982, HGNC:10983, HGNC:10922, HGNC:1421, HGNC:11003, HGNC:10980, HGNC:10981, HGNC:20661, HGNC:10985, HGNC:22921, HGNC:10990, HGNC:10991, HGNC:10992, HGNC:14409, HGNC:10988, HGNC:19954, HGNC:642, HGNC:10984, HGNC:12517, HGNC:12518, HGNC:12519, HGNC:21065, HGNC:13531, HGNC:13542, HGNC:10989, HGNC:10928, HGNC:11024

Subsystem: Transport, Mitochondrial